Lactobacillus salivarius strain L21 (Tjmoutinho/Lactobacillus): Purine metabolism
Organism: Ligilactobacillus salivarius
44 reactions and 35 genes.
The model file names no subsystems; reactions are grouped by the subsystem or pathway that their identifiers have in BiGG, VMH, KEGG or MetaCyc, so a group may be only a fragment of its pathway.

- H2O + ATP => ADP + Phosphate + H+ in the cytosol. ATP phosphohydrolase (protein-secreting) (EC 3.6.1.15, 3.6.1.3, 3.6.1.5), encoded by 1624__SBML_DOT3SBML_DOT__peg_._1091 or 1624__SBML_DOT3SBML_DOT__peg_._1855 or 1624__SBML_DOT3SBML_DOT__peg_._1856.
- H2O + Guanosine 3',5'-bis(diphosphate) => PPi + GDP in the cytosol. guanosine-3',5'-bis(diphosphate) 3'-diphosphohydrolase (EC 3.1.7.2), encoded by 1624__SBML_DOT3SBML_DOT__peg_._512.
- ATP + AMP + H+ <=> 2 ADP in the cytosol. ATP:AMP phosphotransferase (EC 2.7.4.3), encoded by 1624__SBML_DOT3SBML_DOT__peg_._1106.
- GTP + trdrd => H2O + dGTP + trdox in the cytosol. 2'-Deoxyguanosine 5'-triphosphate:oxydized-thioredoxin 2'-oxidoreductase (EC 1.17.4.2), encoded by 1624__SBML_DOT3SBML_DOT__peg_._1042.
- ATP + dGDP <=> ADP + dGTP in the cytosol. ATP:dGDP phosphotransferase (EC 2.7.4.6), encoded by 1624__SBML_DOT3SBML_DOT__peg_._1638.
- ATP + Deoxyguanosine <=> ADP + H+ + dGMP in the cytosol. ATP:deoxyguanosine 5'-phosphotransferase (EC 2.7.1.113), encoded by ((1624__SBML_DOT3SBML_DOT__peg_._1350 or 1624__SBML_DOT3SBML_DOT__peg_._205) and (1624__SBML_DOT3SBML_DOT__peg_._1350 or 1624__SBML_DOT3SBML_DOT__peg_._205)) or (1624__SBML_DOT3SBML_DOT__peg_._1350 or 1624__SBML_DOT3SBML_DOT__peg_._205).
- ATP + H+ + dGMP <=> ADP + dGDP in the cytosol. ATP:(d)GMP phosphotransferase (EC 2.7.4.12, 2.7.4.8), encoded by 1624__SBML_DOT3SBML_DOT__peg_._362 or 1624__SBML_DOT3SBML_DOT__peg_._362.
- H2O + Adenosine <=> D-Ribose + Adenine in the cytosol. Adenosine ribohydrolase (EC 3.2.2.1, 3.2.2.7, 3.2.2.8), encoded by 1624__SBML_DOT3SBML_DOT__peg_._508.
- H2O + Xanthosine <=> D-Ribose + XAN in the cytosol. Xanthosine ribohydrolase (EC 3.2.2.1, 3.2.2.8), encoded by 1624__SBML_DOT3SBML_DOT__peg_._508.
- H2O + Inosine <=> D-Ribose + HYXN in the cytosol. Inosine ribohydrolase (EC 3.2.2.1, 3.2.2.2, 3.2.2.8), encoded by 1624__SBML_DOT3SBML_DOT__peg_._508.
- H2O + Guanosine <=> D-Ribose + Guanine in the cytosol. Guanosine ribohydrolase (EC 3.2.2.1, 3.2.2.8), encoded by 1624__SBML_DOT3SBML_DOT__peg_._508.
- PRPP + Guanine => PPi + H+ + GMP in the cytosol. GMP:diphosphate 5-phospho-alpha-D-ribosyltransferase (EC 2.4.2.22, 2.4.2.7, 2.4.2.8), encoded by 1624__SBML_DOT3SBML_DOT__peg_._1067.
- NADPH + 2 H+ + GMP => NADP + NH3 + IMP in the cytosol. inosine-5'-phosphate:NADP+ oxidoreductase (aminating) (EC 1.6.6.8, 1.7.1.7), encoded by 1624__SBML_DOT3SBML_DOT__peg_._865.
- GTP + L-Aspartate + IMP => Phosphate + GDP + 2 H+ + Adenylosuccinate in the cytosol. IMP:L-aspartate ligase (GDP-forming) (EC 6.3.4.4), encoded by 1624__SBML_DOT3SBML_DOT__peg_._1426.
- Adenylosuccinate <=> AMP + Fumarate in the cytosol. N6-(1,2-dicarboxyethyl)AMP AMP-lyase (fumarate-forming) (EC 4.3.2.2), encoded by 1624__SBML_DOT3SBML_DOT__peg_._208 or 1624__SBML_DOT3SBML_DOT__peg_._208.
- SAICAR <=> H+ + Fumarate + AICAR in the cytosol. 1-(5'-Phosphoribosyl)-5-amino-4-(N-succinocarboxamide)-imidazole AMP-lyase (EC 4.3.2.2), encoded by 1624__SBML_DOT3SBML_DOT__peg_._208 or 1624__SBML_DOT3SBML_DOT__peg_._208.
- 10-Formyltetrahydrofolate + AICAR <=> Tetrahydrofolate + FAICAR in the cytosol. 10-Formyltetrahydrofolate:5'-phosphoribosyl-5-amino-4-imidazolecarboxamide formyltransferase (EC 2.1.2.3), encoded by 1624__SBML_DOT3SBML_DOT__peg_._424 and 1624__SBML_DOT3SBML_DOT__peg_._424.
- 10-Formyltetrahydrofolate + GAR <=> H+ + Tetrahydrofolate + N-Formyl-GAR in the cytosol. 10-Formyltetrahydrofolate:5'-phosphoribosylglycinamide formyltransferase (EC 2.1.2.2), encoded by 1624__SBML_DOT3SBML_DOT__peg_._423 or 1624__SBML_DOT3SBML_DOT__peg_._423.
- H2O + ATP + L-Glutamine + N-Formyl-GAR => ADP + Phosphate + L-Glutamate + H+ + 5'-Phosphoribosylformylglycinamidine in the cytosol. 5'-Phosphoribosylformylglycinamide:L-glutamine amido-ligase (ADP-forming) (EC 6.3.5.3), encoded by 1624__SBML_DOT3SBML_DOT__peg_._418 and 1624__SBML_DOT3SBML_DOT__peg_._419 and 1624__SBML_DOT3SBML_DOT__peg_._420.
- ATP + 5'-Phosphoribosylformylglycinamidine <=> ADP + Phosphate + H+ + AIR in the cytosol. 2-(Formamido)-N1-(5-phosphoribosyl)acetamidine cyclo-ligase (ADP-forming) (EC 6.3.3.1), encoded by 1624__SBML_DOT3SBML_DOT__peg_._422 or 1624__SBML_DOT3SBML_DOT__peg_._422.
- H2O + IMP <=> FAICAR in the cytosol. IMP 1,2-hydrolase (decyclizing) (EC 2.1.2.3, 3.5.4.10), encoded by 1624__SBML_DOT3SBML_DOT__peg_._424 and 1624__SBML_DOT3SBML_DOT__peg_._424.
- H2O + NAD + IMP <=> NADH + H+ + XMP in the cytosol. IMP:NAD+ oxidoreductase (EC 1.1.1.205), encoded by 1624__SBML_DOT3SBML_DOT__peg_._1144.
- ATP + NH3 + XMP => PPi + AMP + 3 H+ + GMP in the cytosol. Xanthosine-5'-phosphate:ammonia ligase (AMP-forming) (EC 6.3.4.1, 6.3.5.2), no gene assigned.
- ATP + H+ + GMP <=> ADP + GDP in the cytosol. ATP:GMP phosphotransferase (EC 2.7.4.8), encoded by 1624__SBML_DOT3SBML_DOT__peg_._362 or 1624__SBML_DOT3SBML_DOT__peg_._362.
- PRPP + HYXN => PPi + H+ + IMP in the cytosol. IMP:diphosphate phospho-D-ribosyltransferase (EC 2.4.2.8), encoded by 1624__SBML_DOT3SBML_DOT__peg_._1067.
- PRPP + XAN => PPi + H+ + XMP in the cytosol. XMP:pyrophosphate phosphoribosyltransferase (EC 2.4.2.22, 2.4.2.8), encoded by 1624__SBML_DOT3SBML_DOT__peg_._1067 or 1624__SBML_DOT3SBML_DOT__peg_._1018.
- H2O + H+ + Adenine => NH3 + HYXN in the cytosol. Adenine aminohydrolase (EC 3.5.4.2), encoded by 1624__SBML_DOT3SBML_DOT__peg_._627.
- PRPP + Adenine => PPi + AMP + H+ in the cytosol. AMP:diphosphate phospho-D-ribosyltransferase (EC 2.4.2.7, 2.4.2.8), encoded by 1624__SBML_DOT3SBML_DOT__peg_._814.
- H2O + L-Glutamine + PRPP => PPi + L-Glutamate + H+ + 5-Phosphoribosylamine in the cytosol. 5-phosphoribosylamine:diphosphate phospho-alpha-D-ribosyltransferase (glutamate-amidating) (EC 2.4.2.14), encoded by 1624__SBML_DOT3SBML_DOT__peg_._421.
- ATP + Glycine + 5-Phosphoribosylamine => ADP + Phosphate + H+ + GAR in the cytosol. 5-Phospho-D-ribosylamine:glycine ligase (ADP-forming) (EC 6.3.4.13), encoded by 1624__SBML_DOT3SBML_DOT__peg_._425.
- ATP + GDP <=> ADP + GTP in the cytosol. ATP:GDP phosphotransferase (EC 2.7.4.6), encoded by 1624__SBML_DOT3SBML_DOT__peg_._1638.
- ATP + L-Aspartate + 5'-Phosphoribosyl-4-carboxy-5-aminoimidazole => ADP + Phosphate + H+ + SAICAR in the cytosol. 1-(5-Phosphoribosyl)-5-amino-4-carboxyimidazole:L-aspartate ligase (ADP-forming) (EC 6.3.2.6), encoded by 1624__SBML_DOT3SBML_DOT__peg_._417 or 1624__SBML_DOT3SBML_DOT__peg_._422.
- ATP + IDP <=> ADP + ITP in the cytosol. ATP:IDP phosphotransferase (EC 2.7.4.6), encoded by 1624__SBML_DOT3SBML_DOT__peg_._1638.
- H2O + ADPribose => AMP + 2 H+ + ribose-5-phosphate in the cytosol. ADPribose ribophosphohydrolase (EC 3.6.1.-, 3.6.1.13, 3.6.1.21), encoded by 1624__SBML_DOT3SBML_DOT__peg_._554.
- ATP + Deoxyadenosine <=> ADP + H+ + dAMP in the cytosol. ATP:deoxyadenosine 5'-phosphotransferase (EC 2.7.1.76), encoded by (1624__SBML_DOT3SBML_DOT__peg_._1350 or 1624__SBML_DOT3SBML_DOT__peg_._205) and (1624__SBML_DOT3SBML_DOT__peg_._1350 or 1624__SBML_DOT3SBML_DOT__peg_._205).
- ATP + H+ + dAMP <=> ADP + dADP in the cytosol. ATP:dAMP phosphotransferase (EC 2.7.4.11, 2.7.4.3), encoded by 1624__SBML_DOT3SBML_DOT__peg_._1106.
- ATP + dADP <=> ADP + dATP in the cytosol. ATP:dADP phosphotransferase (EC 2.7.4.6), encoded by 1624__SBML_DOT3SBML_DOT__peg_._1638.
- ADP + trdrd => H2O + dADP + trdox in the cytosol. 2'-Deoxyadenosine 5'-diphosphate:oxidized-thioredoxin 2'-oxidoreductase (EC 1.17.4.1), encoded by 1624__SBML_DOT3SBML_DOT__peg_._940 and 1624__SBML_DOT3SBML_DOT__peg_._941 and 1624__SBML_DOT3SBML_DOT__peg_._942.
- ATP + GTP <=> AMP + 2 H+ + Guanosine 5'-triphosphate,3'-diphosphate in the cytosol. ATP:GTP 3'-diphosphotransferase (EC 2.7.6.5), encoded by 1624__SBML_DOT3SBML_DOT__peg_._512 or 1624__SBML_DOT3SBML_DOT__peg_._1014.
- ATP + Adenosine <=> ADP + AMP + H+ in the cytosol. ATP:adenosine 5'-phosphotransferase (EC 2.7.1.20, 2.7.1.74), encoded by 1624__SBML_DOT3SBML_DOT__peg_._120.
- GDP + trdrd => H2O + dGDP + trdox in the cytosol. 2'-Deoxyguanosine 5'-diphosphate:oxidized-thioredoxin 2'-oxidoreductase (EC 1.17.4.1), encoded by 1624__SBML_DOT3SBML_DOT__peg_._940 and 1624__SBML_DOT3SBML_DOT__peg_._941 and 1624__SBML_DOT3SBML_DOT__peg_._942.
- H2O + 5-Hydroxyisourate => H+ + 5-Hydroxy-2-oxo-4-ureido-2,5-dihydro-1H-imidazole-5-carboxylate in the cytosol. 5-Hydroxyisourate amidohydrolase (EC 3.5.2.17), encoded by 1624__SBML_DOT3SBML_DOT__peg_._1827.
- 5-Hydroxy-2-oxo-4-ureido-2,5-dihydro-1H-imidazole-5-carboxylate => CO2 + (R)-Allantoin in the cytosol. rxn04457, no gene assigned.
- ATP + trdrd => H2O + dATP + trdox in the cytosol. 2'-Deoxyadenosine 5'-triphosphate:oxydized-thioredoxin 2'-oxidoreductase (EC 1.17.4.2), encoded by 1624__SBML_DOT3SBML_DOT__peg_._1042.